Lipopolysaccharide biosynthesis in Streptococcus mutans NLML4
Subsystem of AGORA2 Streptococcus mutans NLML4, a genome-scale metabolic model of Streptococcus mutans NLML4, version 2.01. It holds 4 reactions and 6 genes.

1. glucosyltransferase III (LPS core synthesis), EC 2.4.1.-
   glucosyl-galactosyl-glucosyl-inner core oligosaccharide lipid A + UDPglucose => glucosyl-glucosyl-galactosyl-glucosyl-inner core oligosaccharide lipid A + H+ + UDP  (cytosol)
   Genes: SMU69_RS07330
   MetaNetX MNXR69159

2. Glucosyltransferase IV, reversible, EC 2.4.1.-
   phosphate + Sucrose <=> D-Fructose + D-Glucose 1-phosphate  (cytosol)
   Genes: WP_002285919.1 or SMU69_RS02660
   MetaNetX MNXR79288

3. 3-deoxy-manno-octulosonate cytidylyltransferase, EC 2.7.7.38
   CTP + 3-Deoxy-D-manno-2-octulosonate => CMP-3-deoxy-D-manno-octulosonate + Diphosphate  (cytosol)
   Genes: SMU69_RS05325 or I6L88_RS00795
   MetaNetX MNXR69298

4. dTDP-4-dehydrorhamnose reductase, reversible, EC 1.1.1.133
   dTDP-4-dehydro-6-deoxy-L-mannose(2-) + H+ + NADPH <=> dTDP-L-rhamnose + NADP+  (cytosol)
   Genes: SMU69_RS05220 or SMU69_RS05220
   MetaNetX MNXR69950

Genes: SMU69_RS07330, WP_002285919.1, SMU69_RS02660, SMU69_RS05325, I6L88_RS00795, SMU69_RS05220